Cardiolipin Biosynthesis CL(18:1(9Z)/18:2(9Z,11Z)/16:1(9Z)/18:2(9Z,11Z)) (SMP0652915)

Organism: Rattus norvegicus
Category: Metabolite Pathway / Metabolic
Propagated by homology from SMP0214739

Summary
Cardiolipin (CL) is an important component of the inner mitochondrial membrane where it constitutes about 20% of the total lipid composition. It is essential for the optimal function of numerous enzymes that are involved in mitochondrial energy metabolism (Wikipedia). Cardiolipin biosynthesis occurs mainly in the mitochondria, but there also exists an alternative synthesis route for CDP-diacylglycerol that takes place in the endoplasmic reticulum. This second route may supplement this pathway. All membrane-localized enzymes are coloured dark green in the image. First, dihydroxyacetone phosphate (or glycerone phosphate) from glycolysis is used by the cytosolic enzyme glycerol-3-phosphate dehydrogenase [NAD(+)] to synthesize sn-glycerol 3-phosphate. Second, the mitochondrial outer membrane enzyme glycerol-3-phosphate acyltransferase esterifies an acyl-group to the sn-1 position of sn-glycerol 3-phosphate to form 1-acyl-sn-glycerol 3-phosphate (lysophosphatidic acid or LPA). Third, the enzyme 1-acyl-sn-glycerol-3-phosphate acyltransferase converts LPA into phosphatidic acid (PA or 1,2-diacyl-sn-glycerol 3-phosphate) by esterifying an acyl-group to the sn-2 position of the glycerol backbone. PA is then transferred to the inner mitochondrial membrane to continue cardiolipin synthesis. Fourth, magnesium-dependent phosphatidate cytidylyltransferase catalyzes the conversion of PA into CDP-diacylglycerol. Fifth, CDP-diacylglycerol--glycerol-3-phosphate 3-phosphatidyltransferase synthesizes phosphatidylglycerophosphate (PGP). Sixth, phosphatidylglycerophosphatase and protein-tyrosine phosphatase dephosphorylates PGP to form phosphatidylglycerol (PG). Last, cardiolipin synthase catalyzes the synthesis of cardiolipin by transferring a phosphatidyl group from a second CDP-diacylglycerol to PG. It requires a divalent metal cation cofactor.

References
PMID 15057822, PMID 22673903, PMID 15489334, PMID 15632090